Organism: Bos taurus
Category: Metabolic

## Description
A triglyceride (TG, triacylglycerol, TAG, or triacylglyceride) is an ester derived from glycerol and three fatty acids. Triglycerides are the main constituents of body fat in humans and other animals, as well as vegetable fat. They are also present in the blood to enable the bidirectional transference of adipose fat and blood glucose from the liver, and are a major component of human skin oils (Wikipedia). De novo biosynthesis of triglycerides is also known as the phosphatidic acid pathway, and it is mainly associated with the liver and adipose tissue. All membrane-localized enzymes are coloured dark green in the image. First, dihydroxyacetone phosphate (or glycerone phosphate) from glycolysis is used by the cytosolic enzyme glycerol-3-phosphate dehydrogenase [NAD(+)] to synthesize sn-glycerol 3-phosphate. Second, the mitochondrial outer membrane enzyme glycerol-3-phosphate acyltransferase esterifies an acyl-group to the sn-1 position of sn-glycerol 3-phosphate to form 1-acyl-sn-glycerol 3-phosphate (lysophosphatidic acid or LPA). The next three steps are localized to the endoplasmic reticulum membrane. The enzyme 1-acyl-sn-glycerol-3-phosphate acyltransferase converts LPA into phosphatidic acid (1,2-diacyl-sn-glycerol 3-phosphate) by esterifying an acyl-group to the sn-2 position of the glycerol backbone. Next, magnesium-dependent phosphatidate phosphatase catalyzes the conversion of phosphatidic acid into diacylglycerol. Last, the enzyme diacylglycerol O-acyltransferase synthesizes triacylglycerol from diacylglycerol and a fatty acyl-CoA.

## Proteins
Glycerol-3-phosphate dehydrogenase [NAD(+)], cytoplasmic (GPD1, Q5EA88); Dihydroxyacetone phosphate acyltransferase (GNPAT, A4IF87); Lipin 1 (LPIN1, E1BPE8); Diacylglycerol O-acyltransferase 1 (DGAT1, Q8MK44); 1-acyl-sn-glycerol-3-phosphate acyltransferase alpha (AGPAT1, Q95JH2)

## Metabolites
Anteisoheneicosanoyl-CoA; Coenzyme A; DG(a-21:0/14:0/0:0); Dihydroxyacetone phosphate; Glycerol 3-phosphate; Hydrogen Ion; Isoeicosanoyl-CoA; LPA(a-21:0/0:0); NAD; NADH; PA(a-21:0/14:0); Phosphate; TG(a-21:0/14:0/i-20:0); Tetradecanoyl-CoA; Water

## Reactions
1. NADH + Dihydroxyacetone phosphate + Hydrogen Ion => NAD + Glycerol 3-phosphate; enzyme: Glycerol-3-phosphate dehydrogenase [NAD(+)], cytoplasmic (GPD1)
2. Anteisoheneicosanoyl-CoA + Glycerol 3-phosphate => Coenzyme A + LPA(a-21:0/0:0); enzyme: Dihydroxyacetone phosphate acyltransferase (GNPAT)
3. Transport: LPA(a-21:0/0:0) [Mitochondrial Outer Membrane] => LPA(a-21:0/0:0) [Endoplasmic Reticulum Membrane]
4. LPA(a-21:0/0:0) + Tetradecanoyl-CoA => Coenzyme A + PA(a-21:0/14:0); enzyme: 1-acyl-sn-glycerol-3-phosphate acyltransferase alpha (AGPAT1)
5. Water + PA(a-21:0/14:0) => DG(a-21:0/14:0/0:0) + Phosphate; enzyme: Lipin 1 (LPIN1)
6. DG(a-21:0/14:0/0:0) + Isoeicosanoyl-CoA => Coenzyme A + TG(a-21:0/14:0/i-20:0); enzyme: Diacylglycerol O-acyltransferase 1 (DGAT1)

## Linked pathways
Glycolysis via Dihydroxyacetone phosphate

Pathway: De Novo Triacylglycerol Biosynthesis TG(a-21:0/14:0/i-20:0) (SMP0110429, PW111472)